A KEGG organism pathway
Organism: Pseudomonas sp. UW4 (Prokaryotes > Bacteria > other Gammaproteobacteria > Pseudomonas)
The steps and any description are KEGG's general ones. This genome's genes are matched to them by orthology.

Reactions
2-Bromomaleylacetate => 2-Maleylacetate. 2-Bromomaleylacetate + NADH + H+ <=> 2-Maleylacetate + NAD+ + Bromide (R07781, EC 1.3.1.32). Catalysed by maleylacetate reductase: tftE (PputUW4_02735).
Bromoxynil => 3,5-Dibromo-4-hydroxybenzamide. Bromoxynil + H2O <=> 3,5-Dibromo-4-hydroxybenzamide (R07780, EC 4.2.1.84). Catalysed by nitrile hydratase subunit alpha: nthA (PputUW4_03351); nitrile hydratase subunit beta: nthB (PputUW4_03352).
2-Fluorobenzoate => 2-Fluorocyclohexadiene-cis,cis-1,2-diol-1-carboxylate. 2-Fluorobenzoate + NADH + H+ + Oxygen <=> 2-Fluorocyclohexadiene-cis,cis-1,2-diol-1-carboxylate + NAD+ (R08100, EC 1.14.12.10). Catalysed by benzoate/toluate 1,2-dioxygenase subunit alpha: benA (PputUW4_03257); benzoate/toluate 1,2-dioxygenase subunit beta: benB (PputUW4_03256); benzoate/toluate 1,2-dioxygenase reductase component: benC (PputUW4_03255).
2-Fluorobenzoate => 6-Fluorocyclohexadiene-cis,cis-1,2-diol-1-carboxylate. 2-Fluorobenzoate + NADH + H+ + Oxygen <=> 6-Fluorocyclohexadiene-cis,cis-1,2-diol-1-carboxylate + NAD+ (R08101, EC 1.14.12.10). Catalysed by benzoate/toluate 1,2-dioxygenase subunit alpha: benA; benzoate/toluate 1,2-dioxygenase subunit beta: benB; benzoate/toluate 1,2-dioxygenase reductase component: benC.
3-Fluorocatechol => 2-Fluoro-cis,cis-muconate. 3-Fluorocatechol + Oxygen <=> 2-Fluoro-cis,cis-muconate (R08114, EC 1.13.11.1). Catalysed by catechol 1,2-dioxygenase: catA (PputUW4_03259).
5-Fluoromuconolactone => 2-Maleylacetate. 5-Fluoromuconolactone + H2O <=> 2-Maleylacetate + Hydrofluoric acid (R08120, EC 3.1.1.45). Catalysed by carboxymethylenebutenolidase: PputUW4_03121.
4-Fluorocatechol => 3-Fluoro-cis,cis-muconate. 4-Fluorocatechol + Oxygen <=> 3-Fluoro-cis,cis-muconate (R08115, EC 1.13.11.1). Catalysed by catechol 1,2-dioxygenase: catA.
3-Fluoro-cis,cis-muconate <=> 4-Fluoromuconolactone (R08116, EC 5.5.1.1). Catalysed by muconate cycloisomerase: catB (PputUW4_03261).
4-Fluoromuconolactone => 2-Maleylacetate. 4-Fluoromuconolactone + H2O <=> 2-Maleylacetate + Hydrofluoric acid (R08121, EC 3.1.1.45). Catalysed by carboxymethylenebutenolidase: PputUW4_03121.
3-Fluorobenzoate => 3-Fluorocyclohexadiene-cis,cis-1,2-diol-1-carboxylate. 3-Fluorobenzoate + NADH + Oxygen + H+ <=> 3-Fluorocyclohexadiene-cis,cis-1,2-diol-1-carboxylate + NAD+ (R08108, EC 1.14.12.10). Catalysed by benzoate/toluate 1,2-dioxygenase subunit alpha: benA; benzoate/toluate 1,2-dioxygenase subunit beta: benB; benzoate/toluate 1,2-dioxygenase reductase component: benC.
3-Fluorocyclohexadiene-cis,cis-1,2-diol-1-carboxylate => 3-Fluorocatechol. 3-Fluorocyclohexadiene-cis,cis-1,2-diol-1-carboxylate + NAD+ <=> 3-Fluorocatechol + NADH + CO2 + H+ (R08111, EC 1.3.1.25). Catalysed by dihydroxycyclohexadiene carboxylate dehydrogenase: xylL (PputUW4_03254).
3-Fluorobenzoate => 5-Fluorocyclohexadiene-cis,cis-1,2-diol-1-carboxylate. 3-Fluorobenzoate + NADH + H+ + Oxygen <=> 5-Fluorocyclohexadiene-cis,cis-1,2-diol-1-carboxylate + NAD+ (R08109, EC 1.14.12.10). Catalysed by benzoate/toluate 1,2-dioxygenase subunit alpha: benA; benzoate/toluate 1,2-dioxygenase subunit beta: benB; benzoate/toluate 1,2-dioxygenase reductase component: benC.
5-Fluorocyclohexadiene-cis,cis-1,2-diol-1-carboxylate => 4-Fluorocatechol. 5-Fluorocyclohexadiene-cis,cis-1,2-diol-1-carboxylate + NAD+ <=> 4-Fluorocatechol + NADH + CO2 + H+ (R08112, EC 1.3.1.25). Catalysed by dihydroxycyclohexadiene carboxylate dehydrogenase: xylL.
4-Fluorobenzoate => 4-Fluorocyclohexadiene-cis,cis-1,2-diol-1-carboxylate. 4-Fluorobenzoate + NADH + H+ + Oxygen <=> 4-Fluorocyclohexadiene-cis,cis-1,2-diol-1-carboxylate + NAD+ (R08110, EC 1.14.12.10). Catalysed by benzoate/toluate 1,2-dioxygenase subunit alpha: benA; benzoate/toluate 1,2-dioxygenase subunit beta: benB; benzoate/toluate 1,2-dioxygenase reductase component: benC.
4-Fluorocyclohexadiene-cis,cis-1,2-diol-1-carboxylate => 4-Fluorocatechol. 4-Fluorocyclohexadiene-cis,cis-1,2-diol-1-carboxylate + NAD+ <=> 4-Fluorocatechol + NADH + CO2 + H+ (R08113, EC 1.3.1.25). Catalysed by dihydroxycyclohexadiene carboxylate dehydrogenase: xylL.

The pathway described above: Fluorobenzoate degradation - Pseudomonas sp. UW4
KEGG pathway ppuu00364
Class: Metabolism > Xenobiotics biodegradation and metabolism
